A KEGG organism pathway
Organism: Methanobacterium sp. ERen5 (Prokaryotes > Archaea > Methanobacteriota > Methanobacterium)
Projected from a reference pathway through KEGG orthologs, so not all of it need apply to this organism.

Reactions
- Nitrogen => Ammonia. 16 ATP + Nitrogen + 8 Reduced ferredoxin + 8 H+ + 16 H2O <=> 16 Orthophosphate + 16 ADP + 8 Oxidized ferredoxin + 2 Ammonia + Hydrogen (R05185, EC 1.18.6.1). Catalysed by nitrogenase delta subunit: anfG (NKF70_11185); nitrogenase molybdenum-iron protein alpha chain: NKF70_00515, NKF70_07795, anfD (NKF70_11180); nitrogenase iron protein NifH: NKF70_00525, nifH (NKF70_11175); nitrogenase molybdenum-iron protein beta chain: NKF70_00520, NKF70_07800, anfK (NKF70_11190).
- Carbamoyl phosphate => Carbamate. ATP + Carbamate <=> ADP + Carbamoyl phosphate (R01395, EC 2.7.2.2). Catalysed by carbamate kinase: arcC (NKF70_01130).
- Ammonia => L-Glutamine. ATP + L-Glutamate + Ammonia <=> ADP + Orthophosphate + L-Glutamine (R00253, EC 6.3.1.2). Catalysed by glutamine synthetase: NKF70_10890.
- Hydroxylamine => Ammonia. Ammonia + NAD+ + H2O <=> Hydroxylamine + NADH + H+ (R00143, EC 1.7.99.1). Catalysed by hydroxylamine reductase: hcp (NKF70_01480).

Name of this pathway: Nitrogen metabolism - Methanobacterium sp. ERen5
KEGG pathway meer00910
Class: Metabolism > Energy metabolism

Modules complete in this genome
- Nitrogen fixation, nitrogen => ammonia (M00175)
